Path2Models BMID000000141932: Bisphenol degradation
Organism: Rhizobium fredii (strain HH103)
1 reaction and 1 gene.
The model assigns no subsystems; reactions are grouped by the KEGG pathway of their KEGG reaction, so a group may be only a fragment of its pathway. Arrows are two-way because the pipeline did not curate directions.

- H2O + 4-hydroxyphenyl acetate + NADP(+) <-> H(+) + 4'-hydroxyacetophenone + dioxygen + NADPH in the intracellular. (4-hydroxyphenyl)ethan-1-one,NADPH:oxygen oxidoreductase (ester-forming) (EC 1.14.13.84), encoded by SFHH103_04470. KEGG R06892.